One subsystem of AGORA2 Staphylococcus aureus subsp aureus 21283, a genome-scale metabolic model of Staphylococcus aureus subsp aureus 21283, version 2.01: 161 reactions and 22 genes (part 2 of 2).

82. isotetradecanoyl-CDPdiacylglycerolsn-glycerol-3-phosphate 3-phosphatidyltransferase, EC 2.7.8.5
   CDP-1,2-diisotetradecanoylglycerol (12-methyl-tridecanoyl, iso-C14) + Glycerol 3-phosphate => CMP + H+ + Phosphatidylglycerophosphate (12-methyltridecanoyl, iso-C14)  (cytosol)
   Genes: SA21283_RS10655
   MetaNetX MNXR28718

83. isopentadecanoyl-glycerol-3-phosphate O-acyltransferase, EC 2.3.1.15
   Glycerol 3-phosphate + H+ + fa3coa,Iso-C15:0 CoA Isopentadecanoyl-CoA => 1-isopentadecanoyl-sn-glycerol 3-phosphate (13-methyl-tetradecanoyl, iso-C15) + CoA  (cytosol)
   Genes: SA21283_RS09235 and SA21283_RS10945
   MetaNetX MNXR28665

84. isopentadecanoyl-1-acylglycerol-3-phosphate O-acyltransferase, EC 2.3.1.51
   1-isopentadecanoyl-sn-glycerol 3-phosphate (13-methyl-tetradecanoyl, iso-C15) + fa3coa,Iso-C15:0 CoA Isopentadecanoyl-CoA => CoA + H+ + 1,2-diisopentadecanoyl-sn-glycerol 3-phosphate (13-methyl-tetradecanoyl, iso-C15)  (cytosol)
   Genes: SA21283_RS13745
   MetaNetX MNXR28674

85. isopentadecanoyl-phosphatidate cytidylyltransferase, EC 2.7.7.41
   CTP + H+ + 1,2-diisopentadecanoyl-sn-glycerol 3-phosphate (13-methyl-tetradecanoyl, iso-C15) => CDP-1,2-diisopentadecanoylglycerol (13-methyl-tetradecanoyl, iso-C15) + Diphosphate  (cytosol)
   Genes: SA21283_RS10765
   MetaNetX MNXR80504

86. isopentadecanoyl-CDPdiacylglycerolsn-glycerol-3-phosphate 3-phosphatidyltransferase, EC 2.7.8.5
   CDP-1,2-diisopentadecanoylglycerol (13-methyl-tetradecanoyl, iso-C15) + Glycerol 3-phosphate => CMP + H+ + Phosphatidylglycerophosphate (13-methyltetradecanoyl, iso-C15)  (cytosol)
   Genes: SA21283_RS10655
   MetaNetX MNXR28719

87. isohexadecanoyl-glycerol-3-phosphate O-acyltransferase, EC 2.3.1.15
   Glycerol 3-phosphate + H+ + fa6coa,Iso-C16:0 CoA Isohexadecanoyl-CoA => 1-isohexadecanoyl-sn-glycerol 3-phosphate (14-methyl-pentadecanoyl, iso-C16) + CoA  (cytosol)
   Genes: SA21283_RS09235 and SA21283_RS10945
   MetaNetX MNXR28667

88. isohexadecanoyl-1-acylglycerol-3-phosphate O-acyltransferase, EC 2.3.1.51
   1-isohexadecanoyl-sn-glycerol 3-phosphate (14-methyl-pentadecanoyl, iso-C16) + fa6coa,Iso-C16:0 CoA Isohexadecanoyl-CoA => CoA + H+ + 1,2-diisohexadecanoyl-sn-glycerol 3-phosphate (14-methyl-pentadecanoyl, iso-C16)  (cytosol)
   Genes: SA21283_RS13745
   MetaNetX MNXR28676

89. isohexadecanoyl-phosphatidate cytidylyltransferase, EC 2.7.7.41
   CTP + H+ + 1,2-diisohexadecanoyl-sn-glycerol 3-phosphate (14-methyl-pentadecanoyl, iso-C16) => CDP-1,2-diisohexadecanoylglycerol (14-methyl-pentadecanoyl, iso-C16) + Diphosphate  (cytosol)
   Genes: SA21283_RS10765
   MetaNetX MNXR80506

90. isohexadecanoyl-CDPdiacylglycerolsn-glycerol-3-phosphate 3-phosphatidyltransferase, EC 2.7.8.5
   CDP-1,2-diisohexadecanoylglycerol (14-methyl-pentadecanoyl, iso-C16) + Glycerol 3-phosphate => CMP + H+ + Phosphatidylglycerophosphate (14-methylpentadecanoyl, iso-C16)  (cytosol)
   Genes: SA21283_RS10655
   MetaNetX MNXR28721

91. isoheptadecanoyl-glycerol-3-phosphate O-acyltransferase, EC 2.3.1.15
   Glycerol 3-phosphate + fa11coa, Iso-C17:0 CoA Isoheptadecanoyl-CoA => 1-isoheptadecanoyl-sn-glycerol 3-phosphate (15-methyl-hexadecanoyl, iso-C17) + CoA  (cytosol)
   Genes: SA21283_RS09235 and SA21283_RS10945
   MetaNetX MNXR28662

92. isoheptadecanoyl-1-acylglycerol-3-phosphate O-acyltransferase, EC 2.3.1.51
   1-isoheptadecanoyl-sn-glycerol 3-phosphate (15-methyl-hexadecanoyl, iso-C17) + fa11coa, Iso-C17:0 CoA Isoheptadecanoyl-CoA => CoA + 1,2-diisoheptadecanoyl-sn-glycerol 3-phosphate (15-methyl-hexadecanoyl, iso-C17)  (cytosol)
   Genes: SA21283_RS13745
   MetaNetX MNXR28672

93. isoheptadecanoyl-phosphatidate cytidylyltransferase, EC 2.7.7.41
   CTP + H+ + 1,2-diisoheptadecanoyl-sn-glycerol 3-phosphate (15-methyl-hexadecanoyl, iso-C17) => CDP-1,2-diisoheptadecanoylglycerol (15-methyl-hexadecanoyl, iso-C17) + Diphosphate  (cytosol)
   Genes: SA21283_RS10765
   MetaNetX MNXR80501

94. isoheptadecanoyl-CDPdiacylglycerolsn-glycerol-3-phosphate 3-phosphatidyltransferase, EC 2.7.8.5
   CDP-1,2-diisoheptadecanoylglycerol (15-methyl-hexadecanoyl, iso-C17) + Glycerol 3-phosphate => CMP + H+ + Phosphatidylglycerophosphate (15-methyl-hexadecanoyl, iso-C17)  (cytosol)
   Genes: SA21283_RS10655
   MetaNetX MNXR28716

95. isoheptadecanoyl-Phosphatidylglycerophosphate phosphohydrolase, EC 3.1.3.27
   H2O + Phosphatidylglycerophosphate (15-methyl-hexadecanoyl, iso-C17) => Phosphatidylglycerol (15-methyl-hexadecanoyl, iso-C17) + phosphate  (cytosol)
   MetaNetX MNXR28722

96. isoheptadecanoyl-CDPdiacylglycerol-serine O-phosphatidyltransferase, EC 2.7.8.8
   CDP-1,2-diisoheptadecanoylglycerol (15-methyl-hexadecanoyl, iso-C17) + L-serine => CMP + H+ + Phosphatidylserine (15-methyl-hexadecanoyl, iso-C17)  (cytosol)
   MetaNetX MNXR28683

97. isoheptadecanoyl-phosphatidylserine decarboxylase, EC 4.1.1.65
   H+ + Phosphatidylserine (15-methyl-hexadecanoyl, iso-C17) => CO2 + Phosphatidylethanolamine (15-methyl-hexadecanoyl, iso-C17)  (cytosol)
   MetaNetX MNXR28689

98. isoheptadecanoyl-phosphatidic acid phosphatase, EC 3.1.3.4
   H2O + 1,2-diisoheptadecanoyl-sn-glycerol 3-phosphate (15-methyl-hexadecanoyl, iso-C17) => 1,2-Diisoheptadecanoyl-sn-glycerol + phosphate  (cytosol)
   MetaNetX MNXR28695

99. isoheptadecanoyl-Diacylglycerol kinase, EC 2.7.1.107
   1,2-Diisoheptadecanoyl-sn-glycerol + ATP => ADP + H+ + 1,2-diisoheptadecanoyl-sn-glycerol 3-phosphate (15-methyl-hexadecanoyl, iso-C17)  (cytosol)
   Genes: SA21283_RS04415
   MetaNetX MNXR28710

100. glycerol-3-phosphate cytidylyltransferase, EC 2.7.7.39
   CTP + Glycerol 3-phosphate + H+ => CDPglycerol + Diphosphate  (cytosol)
   Genes: SA21283_RS05990
   MetaNetX MNXR99874

101. Glycerol-3-Phosphate Dehydrogenase (NAD), EC 1.1.1.94
   Glycerol 3-phosphate + NAD+ <=> Dihydroxyacetone phosphate + H+ + NADH  (cytosol)
   Genes: SA21283_RS09395
   MetaNetX MNXR2438

102. Alkaline Phosphatase, EC 3.1.3.1
   Dihydroxyacetone phosphate + H2O => glycerone + phosphate  (cytosol)
   Genes: SA21283_RS16005
   MetaNetX MNXR662

103. glycerol-3-phosphate dehydrogenase (NADP), EC 1.1.1.94
   Glycerol 3-phosphate + NADP+ => Dihydroxyacetone phosphate + H+ + NADPH  (cytosol)
   Genes: SA21283_RS09395
   Rhea 11099; KEGG R00844; MetaNetX MNXR99877

104. glycerol-3-phosphate dehydrogenase (ubiquinone-8), EC 1.1.99.5
   Glycerol 3-phosphate + Ubiquinone-8 => Dihydroxyacetone phosphate + Ubiquinol-8  (cytosol)
   Genes: SA21283_RS10570
   MetaNetX MNXR69074

105. glycerol-3-phosphate dehydrogenase (menaquinone-8), EC 1.1.99.5
   Glycerol 3-phosphate + Menaquinone 8 => Dihydroxyacetone phosphate + Menaquinol 8  (cytosol)
   Genes: SA21283_RS10570
   MetaNetX MNXR26706

106. glycerol-3-phosphate dehydrogenase (demethylmenaquinone-8), EC 1.1.99.5
   2-Demethylmenaquinone 8 + Glycerol 3-phosphate => 2-Demethylmenaquinol 8 + Dihydroxyacetone phosphate  (cytosol)
   Genes: SA21283_RS10570
   MetaNetX MNXR69075

107. glycerol 3 phosphate dehydrogenase FAD irreversible
   FAD + Glycerol 3-phosphate => Dihydroxyacetone phosphate + FADH2  (cytosol)
   Genes: SA21283_RS10570

108. Phosphatidylserine syntase (n-C18:0), EC 2.7.8.8
   CDP-1,2-dioctadecanoylglycerol + L-serine => CMP + H+ + phosphatidylserine (dioctadecanoyl, n-C18:0)  (cytosol)
   MetaNetX MNXR69817

109. Phosphatidylserine decarboxylase (n-C18:0), EC 4.1.1.65
   H+ + phosphatidylserine (dioctadecanoyl, n-C18:0) => CO2 + phosphatidylethanolamine (dioctadecanoyl, n-C18:0)  (cytosol)
   MetaNetX MNXR69806

110. anteisopentadecanoyl-UDP-glucosyltransferase (monoglucosyl)
   1,2-Dianteisopentadecanoyl-sn-glycerol + UDPglucose <=> H+ + Monoglucosyl-1,2 dianteisopentadecanoylglycerol + UDP  (cytosol)
   Genes: SA21283_RS09900
   MetaNetX MNXR80532

111. anteisopentadecanoyl-UDP-glucosyltransferase (diglucosyl)
   Monoglucosyl-1,2 dianteisopentadecanoylglycerol + UDPglucose <=> Diglucosyl-1,2 dianteisopentadecanoylglycerol + H+ + UDP  (cytosol)
   Genes: SA21283_RS09900
   MetaNetX MNXR80523

112. apolipoprotein N acyl transferase, EC 2.3.1.-
   Acetyl-CoA + H2O + 2,3,4,5-Tetrahydrodipicolinate <=> N Acetyl L 2 amino 6 oxopimelate + CoA  (cytosol)
   Genes: 904754.3.1248.peg
   MetaNetX MNXR7835

113. 6-carboxyhexanoate-CoA ligase, EC 6.2.1.14
   ATP + CoA + Pimelate => AMP + Pimeloyl-CoA + Diphosphate  (cytosol)
   MetaNetX MNXR1141

114. diacylglycerol kinase (n-C12:0), EC 2.7.1.107
   1,2-Diacyl-sn-glycerol (didodecanoyl, n-C12:0) + ATP => ADP + H+ + 1,2-didodecanoyl-sn-glycerol 3-phosphate  (cytosol)
   Genes: SA21283_RS04415
   MetaNetX MNXR94179

115. diacylglycerol kinase (n-C14:0), EC 2.7.1.107
   1,2-Diacyl-sn-glycerol (ditetradecanoyl, n-C14:0) + ATP => ADP + H+ + 1,2-ditetradecanoyl-sn-glycerol 3-phosphate  (cytosol)
   Genes: SA21283_RS04415
   MetaNetX MNXR94180

116. diacylglycerol kinase (n-C14:1), EC 2.7.1.107
   1,2-Diacyl-sn-glycerol (ditetradec-7-enoyl, n-C14:1) + ATP => ADP + H+ + 1,2-ditetradec-7-enoyl-sn-glycerol 3-phosphate  (cytosol)
   Genes: SA21283_RS04415
   MetaNetX MNXR94181

117. diacylglycerol kinase (n-C16:0), EC 2.7.1.107
   1,2-Diacyl-sn-glycerol (dihexadecanoyl, n-C16:0) + ATP => ADP + H+ + 1,2-dihexadecanoyl-sn-glycerol 3-phosphate  (cytosol)
   Genes: SA21283_RS04415
   MetaNetX MNXR82117

118. diacylglycerol kinase (n-C16:1), EC 2.7.1.107
   1,2-Diacyl-sn-glycerol (dihexadec-9-enoyl, n-C16:1) + ATP => ADP + H+ + 1,2-dihexadec-9-enoyl-sn-glycerol 3-phosphate  (cytosol)
   Genes: SA21283_RS04415
   MetaNetX MNXR94182

119. diacylglycerol kinase (n-C18:1), EC 2.7.1.107
   1,2-Diacyl-sn-glycerol (dioctadec-11-enoyl, n-C18:1) + ATP => ADP + H+ + 1,2-dioctadec-11-enoyl-sn-glycerol 3-phosphate  (cytosol)
   Genes: SA21283_RS04415
   MetaNetX MNXR94184

120. Glycerophosphodiester Phosphodiesterase (Glycerophosphocholine), EC 3.1.4.2, 3.1.4.46
   sn-Glycero-3-phosphocholine + H2O => Choline + Glycerol 3-phosphate + H+  (cytosol)
   Genes: SA21283_RS13140 or (SA21283_RS13780 or SA21283_RS09620 or SA21283_RS14710)
   Rhea 16064; KEGG R01030; MetaNetX MNXR100410

121. anteisopentadecanoyl-Diacylglycerol kinase, EC 2.7.1.107
   1,2-Dianteisopentadecanoyl-sn-glycerol + ATP => ADP + H+ + 1,2-dianteisopentadecanoyl-sn-glycerol 3-phosphate (12-methyl-tetradecanoyl, anteiso-C15)  (cytosol)
   Genes: SA21283_RS04415
   MetaNetX MNXR28714

122. isohexadecanoyl-Diacylglycerol kinase, EC 2.7.1.107
   1,2-Diisohexadecanoyl-sn-glycerol + ATP => ADP + H+ + 1,2-diisohexadecanoyl-sn-glycerol 3-phosphate (14-methyl-pentadecanoyl, iso-C16)  (cytosol)
   Genes: SA21283_RS04415
   MetaNetX MNXR28715

123. isopentadecanoyl-Diacylglycerol kinase, EC 2.7.1.107
   1,2-Diisopentadecanoyl-sn-glycerol + ATP => ADP + H+ + 1,2-diisopentadecanoyl-sn-glycerol 3-phosphate (13-methyl-tetradecanoyl, iso-C15)  (cytosol)
   Genes: SA21283_RS04415
   MetaNetX MNXR28713

124. isotetradecanoyl-Diacylglycerol kinase, EC 2.7.1.107
   1,2-Diisotetradecanoyl-sn-glycerol + ATP => ADP + H+ + 1,2-diisotetradecanoyl-sn-glycerol 3-phosphate (12-methyl-tridecanoyl, iso-C14)  (cytosol)
   Genes: SA21283_RS04415
   MetaNetX MNXR28712

125. Lysophospholipase L1 (2-acylglycerophosphoethanolamine, n-C12:0), EC 3.1.1.5
   1-Acyl-sn-glycero-3-phosphoethanolamine (n-C12:0) + H2O => laurate + sn-Glycero-3-phosphoethanolamine + H+  (cytosol)
   Genes: SA21283_RS08565 or SA21283_RS10565
   MetaNetX MNXR94194

126. Glycerophosphodiester phosphodiesterase (Glycerophosphoethanolamine), EC 3.1.4.46
   sn-Glycero-3-phosphoethanolamine + H2O => Ethanolamine + Glycerol 3-phosphate + H+  (cytosol)
   Genes: SA21283_RS13140 or (SA21283_RS14710 or SA21283_RS09620 or SA21283_RS13780)
   MetaNetX MNXR2803

127. Lysophospholipase L1 (2-acylglycerophosphoethanolamine, n-C14:0), EC 3.1.1.5
   1-Acyl-sn-glycero-3-phosphoethanolamine (n-C14:0) + H2O => sn-Glycero-3-phosphoethanolamine + H+ + tetradecanoate (n-C14:0)  (cytosol)
   Genes: SA21283_RS08565 or SA21283_RS10565
   MetaNetX MNXR3277

128. Lysophospholipase L1 (2-acylglycerophosphoethanolamine, n-C14:1), EC 3.1.1.5
   1-Acyl-sn-glycero-3-phosphoethanolamine (n-C14:1) + H2O => sn-Glycero-3-phosphoethanolamine + H+ + tetradecenoate (n-C14:1)  (cytosol)
   Genes: SA21283_RS10565 or SA21283_RS08565
   MetaNetX MNXR94195

129. Lysophospholipase L1 (2-acylglycerophosphoethanolamine, n-C16:0), EC 3.1.1.5
   1-Acyl-sn-glycero-3-phosphoethanolamine (n-C16:0) + H2O => sn-Glycero-3-phosphoethanolamine + H+ + Hexadecanoate (n-C16:0)  (cytosol)
   Genes: SA21283_RS10565 or SA21283_RS08565
   MetaNetX MNXR3279

130. Lysophospholipase L1 (2-acylglycerophosphoethanolamine, n-C16:1), EC 3.1.1.5
   1-Acyl-sn-glycero-3-phosphoethanolamine (n-C16:1) + H2O => sn-Glycero-3-phosphoethanolamine + H+ + Hexadecenoate (n-C16:1)  (cytosol)
   Genes: SA21283_RS08565 or SA21283_RS10565
   MetaNetX MNXR94196

131. Lysophospholipase L1 (2-acylglycerophosphoethanolamine, n-C18:0), EC 3.1.1.5
   1-Acyl-sn-glycero-3-phosphoethanolamine (n-C18:0) + H2O => sn-Glycero-3-phosphoethanolamine + H+ + octadecanoate (n-C18:0)  (cytosol)
   Genes: SA21283_RS08565 or SA21283_RS10565
   MetaNetX MNXR80382

132. Lysophospholipase L1 (2-acylglycerophosphoethanolamine, n-C18:1), EC 3.1.1.5
   1-Acyl-sn-glycero-3-phosphoethanolamine (n-C18:1) + H2O => sn-Glycero-3-phosphoethanolamine + H+ + octadecenoate (n-C18:1)  (cytosol)
   Genes: SA21283_RS08565 or SA21283_RS10565
   MetaNetX MNXR80383

133. Lysophospholipase L1 (2-acylglycerophosphoglycerol, n-C12:0), EC 3.1.1.5
   1-Acyl-sn-glycero-3-phosphoglycerol (n-C12:0) + H2O => laurate + Glycerophosphoglycerol + H+  (cytosol)
   Genes: SA21283_RS10565 or SA21283_RS08565
   MetaNetX MNXR94197

134. Glycerophosphodiester phosphodiesterase (Glycerophosphoglycerol), EC 3.1.4.46
   Glycerophosphoglycerol + H2O => Glycerol 3-phosphate + Glycerol + H+  (cytosol)
   Genes: SA21283_RS13140 or (SA21283_RS14710 or SA21283_RS13780 or SA21283_RS09620)
   MetaNetX MNXR69183

135. Lysophospholipase L1 (2-acylglycerophosphoglycerol, n-C14:0), EC 3.1.1.5
   1-Acyl-sn-glycero-3-phosphoglycerol (n-C14:0) + H2O => Glycerophosphoglycerol + H+ + tetradecanoate (n-C14:0)  (cytosol)
   Genes: SA21283_RS08565 or SA21283_RS10565
   MetaNetX MNXR94198

136. Lysophospholipase L1 (2-acylglycerophosphoglycerol, n-C14:1), EC 3.1.1.5
   1-Acyl-sn-glycero-3-phosphoglycerol (n-C14:1) + H2O => Glycerophosphoglycerol + H+ + tetradecenoate (n-C14:1)  (cytosol)
   Genes: SA21283_RS10565 or SA21283_RS08565
   MetaNetX MNXR94199

137. Lysophospholipase L1 (2-acylglycerophosphoglycerol, n-C16:0), EC 3.1.1.5
   1-Acyl-sn-glycero-3-phosphoglycerol (n-C16:0) + H2O => Glycerophosphoglycerol + H+ + Hexadecanoate (n-C16:0)  (cytosol)
   Genes: SA21283_RS10565 or SA21283_RS08565
   MetaNetX MNXR94200

138. Lysophospholipase L1 (2-acylglycerophosphoglycerol, n-C16:1), EC 3.1.1.5
   1-Acyl-sn-glycero-3-phosphoglycerol (n-C16:1) + H2O => Glycerophosphoglycerol + H+ + Hexadecenoate (n-C16:1)  (cytosol)
   Genes: SA21283_RS10565 or SA21283_RS08565
   MetaNetX MNXR94201

139. Lysophospholipase L1 (2-acylglycerophosphoglycerol, n-C18:0), EC 3.1.1.5
   1-Acyl-sn-glycero-3-phosphoglycerol (n-C18:0) + H2O => Glycerophosphoglycerol + H+ + octadecanoate (n-C18:0)  (cytosol)
   Genes: SA21283_RS08565 or SA21283_RS10565
   MetaNetX MNXR94202

140. Lysophospholipase L1 (2-acylglycerophosphoglycerol, n-C18:1), EC 3.1.1.5
   1-Acyl-sn-glycero-3-phosphoglycerol (n-C18:1) + H2O => Glycerophosphoglycerol + H+ + octadecenoate (n-C18:1)  (cytosol)
   Genes: SA21283_RS08565 or SA21283_RS10565
   MetaNetX MNXR69346

141. Lysophospholipase L2 (2-acylglycerophosphotidate, n-C12:0), EC 3.1.1.5
   2-dodecanoyl-sn-glycerol 3-phosphate + H2O => laurate + Glycerol 3-phosphate + 2 H+  (cytosol)
   Genes: SA21283_RS08565 or SA21283_RS10565
   MetaNetX MNXR69347

142. Lysophospholipase L2 (2-acylglycerophosphotidate, n-C14:0), EC 3.1.1.5
   2-tetradecanoyl-sn-glycerol 3-phosphate + H2O => Glycerol 3-phosphate + 2 H+ + tetradecanoate (n-C14:0)  (cytosol)
   Genes: SA21283_RS08565 or SA21283_RS10565
   MetaNetX MNXR69348

143. Lysophospholipase L2 (2-acylglycerophosphotidate, n-C14:1), EC 3.1.1.5
   2-tetradec-7-enoyl-sn-glycerol 3-phosphate + H2O => Glycerol 3-phosphate + 2 H+ + tetradecenoate (n-C14:1)  (cytosol)
   Genes: SA21283_RS08565 or SA21283_RS10565
   MetaNetX MNXR69349

144. Lysophospholipase L2 (2-acylglycerophosphotidate, n-C16:0), EC 3.1.1.5
   2-hexadecanoyl-sn-glycerol 3-phosphate + H2O => Glycerol 3-phosphate + 2 H+ + Hexadecanoate (n-C16:0)  (cytosol)
   Genes: SA21283_RS08565 or SA21283_RS10565
   MetaNetX MNXR83224

145. Lysophospholipase L2 (2-acylglycerophosphotidate, n-C16:1), EC 3.1.1.5
   2-hexadec-9-enoyl-sn-glycerol 3-phosphate + H2O => Glycerol 3-phosphate + 2 H+ + Hexadecenoate (n-C16:1)  (cytosol)
   Genes: SA21283_RS10565 or SA21283_RS08565
   MetaNetX MNXR80385

146. Lysophospholipase L2 (2-acylglycerophosphotidate, n-C18:0), EC 3.1.1.5
   2-octadecanoyl-sn-glycerol 3-phosphate + H2O => Glycerol 3-phosphate + 2 H+ + octadecanoate (n-C18:0)  (cytosol)
   Genes: SA21283_RS10565 or SA21283_RS08565
   MetaNetX MNXR83225

147. Lysophospholipase L2 (2-acylglycerophosphotidate, n-C18:1), EC 3.1.1.5
   2-octadec-11-enoyl-sn-glycerol 3-phosphate + H2O => Glycerol 3-phosphate + 2 H+ + octadecenoate (n-C18:1)  (cytosol)
   Genes: SA21283_RS08565 or SA21283_RS10565
   MetaNetX MNXR69352

148. Lysophospholipase L2 (2-acylglycerophosphoethanolamine, n-C12:0), EC 3.1.1.5
   2-Acyl-sn-glycero-3-phosphoethanolamine (n-C12:0) + H2O => laurate + sn-Glycero-3-phosphoethanolamine + H+  (cytosol)
   Genes: SA21283_RS08565 or SA21283_RS10565
   MetaNetX MNXR94217

149. Lysophospholipase L2 (2-acylglycerophosphoethanolamine, n-C14:0), EC 3.1.1.5
   2-Acyl-sn-glycero-3-phosphoethanolamine (n-C14:0) + H2O => sn-Glycero-3-phosphoethanolamine + H+ + tetradecanoate (n-C14:0)  (cytosol)
   Genes: SA21283_RS08565 or SA21283_RS10565
   MetaNetX MNXR3312

150. Lysophospholipase L2 (2-acylglycerophosphoethanolamine, n-C14:1), EC 3.1.1.5
   2-Acyl-sn-glycero-3-phosphoethanolamine (n-C14:1) + H2O => sn-Glycero-3-phosphoethanolamine + H+ + tetradecenoate (n-C14:1)  (cytosol)
   Genes: SA21283_RS08565 or SA21283_RS10565
   MetaNetX MNXR94218

151. Lysophospholipase L2 (2-acylglycerophosphoethanolamine, n-C16:0), EC 3.1.1.5
   2-Acyl-sn-glycero-3-phosphoethanolamine (n-C16:0) + H2O => sn-Glycero-3-phosphoethanolamine + H+ + Hexadecanoate (n-C16:0)  (cytosol)
   Genes: SA21283_RS10565 or SA21283_RS08565
   MetaNetX MNXR69370

152. Lysophospholipase L2 (2-acylglycerophosphoethanolamine, n-C16:1), EC 3.1.1.5
   2-Acyl-sn-glycero-3-phosphoethanolamine (n-C16:1) + H2O => sn-Glycero-3-phosphoethanolamine + H+ + Hexadecenoate (n-C16:1)  (cytosol)
   Genes: SA21283_RS10565 or SA21283_RS08565
   MetaNetX MNXR94219

153. Lysophospholipase L2 (2-acylglycerophosphoethanolamine, n-C18:0), EC 3.1.1.5
   2-Acyl-sn-glycero-3-phosphoethanolamine (n-C18:0) + H2O => sn-Glycero-3-phosphoethanolamine + H+ + octadecanoate (n-C18:0)  (cytosol)
   Genes: SA21283_RS08565 or SA21283_RS10565
   MetaNetX MNXR69371

154. Lysophospholipase L2 (2-acylglycerophosphoethanolamine, n-C18:1), EC 3.1.1.5
   2-Acyl-sn-glycero-3-phosphoethanolamine (n-C18:1) + H2O => sn-Glycero-3-phosphoethanolamine + H+ + octadecenoate (n-C18:1)  (cytosol)
   Genes: SA21283_RS08565 or SA21283_RS10565
   MetaNetX MNXR94220

155. Lysophospholipase L2 (2-acylglycerophosphoglycerol, n-C12:0), EC 3.1.1.5
   2-Acyl-sn-glycero-3-phosphoglycerol (n-C12:0) + H2O => laurate + Glycerophosphoglycerol + H+  (cytosol)
   Genes: SA21283_RS10565 or SA21283_RS08565
   MetaNetX MNXR94221

156. Lysophospholipase L2 (2-acylglycerophosphoglycerol, n-C14:0), EC 3.1.1.5
   2-Acyl-sn-glycero-3-phosphoglycerol (n-C14:0) + H2O => Glycerophosphoglycerol + H+ + tetradecanoate (n-C14:0)  (cytosol)
   Genes: SA21283_RS08565 or SA21283_RS10565
   MetaNetX MNXR94222

157. Lysophospholipase L2 (2-acylglycerophosphoglycerol, n-C14:1), EC 3.1.1.5
   2-Acyl-sn-glycero-3-phosphoglycerol (n-C14:1) + H2O => Glycerophosphoglycerol + H+ + tetradecenoate (n-C14:1)  (cytosol)
   Genes: SA21283_RS08565 or SA21283_RS10565
   MetaNetX MNXR94223

158. Lysophospholipase L2 (2-acylglycerophosphoglycerol, n-C16:0), EC 3.1.1.5
   2-Acyl-sn-glycero-3-phosphoglycerol (n-C16:0) + H2O => Glycerophosphoglycerol + H+ + Hexadecanoate (n-C16:0)  (cytosol)
   Genes: SA21283_RS10565 or SA21283_RS08565
   MetaNetX MNXR94224

159. Lysophospholipase L2 (2-acylglycerophosphoglycerol, n-C16:1), EC 3.1.1.5
   2-Acyl-sn-glycero-3-phosphoglycerol (n-C16:1) + H2O => Glycerophosphoglycerol + H+ + Hexadecenoate (n-C16:1)  (cytosol)
   Genes: SA21283_RS08565 or SA21283_RS10565
   MetaNetX MNXR94225

160. Lysophospholipase L2 (2-acylglycerophosphoglycerol, n-C18:0), EC 3.1.1.5
   2-Acyl-sn-glycero-3-phosphoglycerol (n-C18:0) + H2O => Glycerophosphoglycerol + H+ + octadecanoate (n-C18:0)  (cytosol)
   Genes: SA21283_RS10565 or SA21283_RS08565
   MetaNetX MNXR94226

161. Lysophospholipase L2 (2-acylglycerophosphoglycerol, n-C18:1), EC 3.1.1.5
   2-Acyl-sn-glycero-3-phosphoglycerol (n-C18:1) + H2O => Glycerophosphoglycerol + H+ + octadecenoate (n-C18:1)  (cytosol)
   Genes: SA21283_RS08565 or SA21283_RS10565
   MetaNetX MNXR94227

Subsystem: Glycerophospholipid metabolism